2-Acyl-sn-glycero-3-phosphoglycerol (N-C16:1) metabolism (SMP0699001)

Organism: Yersinia bercovieri
Category: Metabolite Pathway / Metabolic
Propagated by homology from SMP0653539

Summary
The metabolism of 1-Acyl-sn-glycero-3-phosphoethanolamine compounds represents a tightly coordinated sequence of biosynthetic and degradative processes that connect lipid metabolism with central carbon pathways such as glycolysis. The pathway typically begins with the formation of glycerol 3-phosphate, generated through the NADPH-dependent reduction of dihydroxyacetone phosphate (DHAP) by glycerol-3-phosphate dehydrogenase, linking the lipid pathway to glycolytic intermediates. This glycerol 3-phosphate then serves as a foundational scaffold for phospholipid biosynthesis. In the first acylation step, glycerol-3-phosphate acyltransferase transfers an acyl group from a corresponding acyl-CoA (such as lauroyl-, myristoyl-, or palmitoyl-CoA) to the sn-1 position, producing a lysophosphatidic acid (LysoPA) species. A second acyl chain, typically unsaturated, is added at the sn-2 position by 1-acylglycerol-3-phosphate O-acyltransferase, forming a fully acylated phosphatidic acid (PA). This PA is then activated by CDP-diglyceride synthetase using cytidine triphosphate (CTP) to yield CDP-diacylglycerol (CDP-DG), a key intermediate in the biosynthesis of phospholipids. Through the action of phosphatidylserine synthase, L-serine is incorporated to form phosphatidylserine (PS), which is subsequently decarboxylated by phosphatidylserine decarboxylase to produce phosphatidylethanolamine (PE). This PE can then undergo N-acylation of its ethanolamine headgroup, catalyzed by phospholipase A1, which transfers an additional acyl group (often saturated) from an acyl-CoA to form 1-Acyl-sn-glycero-3-phosphoethanolamine (N-acyl-PE). At this point, the N-acyl-PE molecule may function as a membrane-associated signaling or structural lipid. However, it can also be routed back into central metabolism. Glycerophosphoryl diester phosphodiesterase hydrolyzes the compound to yield 1-acyl-sn-glycerol 3-phosphate, ethanolamine, and a proton. The liberated ethanolamine is further catabolized by ethanolamine ammonia-lyase, which converts it into acetaldehyde and ammonia. Acetaldehyde is then oxidized by acetaldehyde dehydrogenase in the presence of NAD⁺ and Coenzyme A to form acetyl-CoA, a core metabolic intermediate that feeds directly into the TCA cycle or glycolysis via the acetyl-CoA.